One subsystem of AGORA 1.03 Leuconostoc lactis KACC 91922, a genome-scale metabolic model of Leuconostoc lactis KACC 91922: 11 reactions and 6 genes.

reaction | equation | compartment | EC | gene rule | PMID
DCMP Deaminase | dCMP + H2O + H+ <=> dUMP + Ammonium | cytosol | 3.5.4.12 | g.241841.CDS.358 | -
5-Nucleotidase (dUMP) | dUMP + H2O => Deoxyuridine + phosphate | cytosol | 3.1.3.5, 3.1.3.89 | - | -
dCTP aminohydrolase (dUMP-forming) | dCTP + 2 H2O => dUMP + Ammonium + Diphosphate | cytosol | - | g.241841.CDS.1494 | -
Deoxycytidine Deaminase | Deoxycytidine + H2O + H+ => Deoxyuridine + Ammonium | cytosol | 3.5.4.5 | g.241841.CDS.1494 or g.241841.CDS.62 | -
DUTP Diphosphatase | dUTP + H2O => dUMP + H+ + Diphosphate | cytosol | 3.6.1.-, 3.6.1.23, 3.6.1.9 | g.241841.CDS.1061 or g.241841.CDS.1523 | -
5-Nucleotidase (UMP) | H2O + UMP => phosphate + Uridine | cytosol | 3.1.3.5 | - | -
5-Nucleotidase (CMP) | CMP + H2O => Cytidine + phosphate | cytosol | 3.1.3.5, 3.1.3.91 | - | -
Cytidine Deaminase | Cytidine + H2O + H+ => Ammonium + Uridine | cytosol | 3.5.4.5 | g.241841.CDS.1494 or g.241841.CDS.62 | -
5-Nucleotidase (dTMP) | dTMP + H2O => phosphate + Thymidine | cytosol | 3.1.3.35, 3.1.3.5, 3.1.3.89 | - | -
5, 6-Dihydrouracil:NAD+ Oxidoreductase | 5,6-dihydrouracil + NAD+ => H+ + NADH + uracil | cytosol | - | g.241841.CDS.383 | -
5, 6-Dihydrothymine:NAD+ Oxidoreductase | H+ + NADH + Thymine => 5,6-dihydrothymine + NAD+ | cytosol | 1.3.1.1 | g.241841.CDS.383 | -

Subsystem: Pyrimidine catabolism